One subsystem of Campylobacter_jejuni_subsp._jejuni_84-25_SEED_model (yw595/SEED), a genome-scale metabolic model of Campylobacter jejuni subsp. jejuni: 4 reactions and 3 genes.

reaction | equation | compartment | EC | gene rule | PMID
Acetyl-CoA:orthophosphate acetyltransferase | Phosphate + Acetyl-CoA + H+ <=> CoA + Acetylphosphate | cytosol | 2.3.1.8 | peg.1497 | -
ATP:(d)GMP phosphotransferase | ATP + dGMP <=> ADP + dGDP | cytosol | 2.7.4.8 | peg.1220 | -
ATP:(d)GMP phosphotransferase | ATP + GMP <=> ADP + GDP | cytosol | 2.7.4.8 | peg.1220 | -
D-Glyceraldehyde-3-phosphate ketol-isomerase | Glyceraldehyde3-phosphate <=> Glycerone-phosphate | cytosol | 5.3.1.1 | peg.943 | -

Genes: peg.1497, peg.1220, peg.943

Subsystem: MLST